Fatty acid biosynthesis in Pseudomonas putida KT2440
Subsystem of m9-EX_glc_e7.44-EX_h2o2_e0.5-oxidative_stress_7minContext_Model (extrevaro/e-merlin), a genome-scale metabolic model of Pseudomonas putida KT2440. It holds 7 reactions and 6 genes.
The model file names no subsystems; reactions are grouped by the subsystem or pathway that their identifiers have in BiGG, VMH, KEGG or MetaCyc, so a group may be only a fragment of its pathway.

reaction | equation | compartment | EC | gene rule | PMID
PLCTI1: Esterified fatty acid cistrans isomerase  pe161 | Phosphatidylethanolamine (dihexadec-9enoyl, n-C16:1) <-> Phosphatidylethanolamine dihexadec 9E enoyl n C161 trans | periplasm | - | PP_2376 | -
PLCTI2: Esterified fatty acid cistrans isomerase  pe181 | Phosphatidylethanolamine (dioctadec-11-enoyl, n-C18:1) <-> Phosphatidylethanolamine dioctadec 11E enoyl n C181 trans | periplasm | - | PP_2376 | -
PLCTI3: Esterified fatty acid cistrans isomerase  pg161 | Phosphatidylglycerol (dihexadec-9-enoyl, n-C16:1) <-> Phosphatidylglycerol dihexadec 9E enoyl n C161 trans | periplasm | - | PP_2376 | -
PLCTI4: Esterified fatty acid cistrans isomerase  pg181 | Phosphatidylglycerol (dioctadec-11-enoyl, n-C18:1) <-> Phosphatidylglycerol dioctadec 11E enoyl n C181 trans | periplasm | - | PP_2376 | -
PLCTI5: Esterified fatty acid cistrans isomerase  clpn161 | Cardiolipin (tetrahexadec-9-enoyl, n-C16:1) <-> Cardiolipin tetrahexadec 9E enoyl n C161 trans | periplasm | - | PP_2376 | -
PLCTI6: Esterified fatty acid cistrans isomerase  clpn181 | Cardiolipin (tetraoctadec-11-enoyl, n-C18:1) <-> Cardiolipin tetraoctadec 11E enoyl n C181 trans | periplasm | - | PP_2376 | -
HMR_0180_copy2: Butyrate Coenzyme A Ligase | ATP C10H12N5O13P3 + CoA + Decanoate (n-C10:0) -> AMP C10H12N5O7P + Decanoyl-CoA (n-C10:0CoA) + Diphosphate | cytosol | - | PP_0763 or PP_3553 or PP_4243 or PP_4549 or PP_4550 | -

Genes: PP_2376, PP_0763, PP_3553, PP_4243, PP_4549, PP_4550